# Cardiolipin Biosynthesis CL(18:1(9Z)/18:1(11Z)/22:6(4Z,7Z,10Z,13Z,16Z,19Z)/18:2(9Z,12Z)) (SMP0094506, PW095527)

Organism: Rattus norvegicus
Category: Metabolic

## Description
Cardiolipin (CL) is an important component of the inner mitochondrial membrane where it constitutes about 20% of the total lipid composition. It is essential for the optimal function of numerous enzymes that are involved in mitochondrial energy metabolism (Wikipedia). Cardiolipin biosynthesis occurs mainly in the mitochondria, but there also exists an alternative synthesis route for CDP-diacylglycerol that takes place in the endoplasmic reticulum. This second route may supplement this pathway. All membrane-localized enzymes are coloured dark green in the image. First, dihydroxyacetone phosphate (or glycerone phosphate) from glycolysis is used by the cytosolic enzyme glycerol-3-phosphate dehydrogenase [NAD(+)] to synthesize sn-glycerol 3-phosphate. Second, the mitochondrial outer membrane enzyme glycerol-3-phosphate acyltransferase esterifies an acyl-group to the sn-1 position of sn-glycerol 3-phosphate to form 1-acyl-sn-glycerol 3-phosphate (lysophosphatidic acid or LPA). Third, the enzyme 1-acyl-sn-glycerol-3-phosphate acyltransferase converts LPA into phosphatidic acid (PA or 1,2-diacyl-sn-glycerol 3-phosphate) by esterifying an acyl-group to the sn-2 position of the glycerol backbone. PA is then transferred to the inner mitochondrial membrane to continue cardiolipin synthesis. Fourth, magnesium-dependent phosphatidate cytidylyltransferase catalyzes the conversion of PA into CDP-diacylglycerol. Fifth, CDP-diacylglycerol--glycerol-3-phosphate 3-phosphatidyltransferase synthesizes phosphatidylglycerophosphate (PGP). Sixth, phosphatidylglycerophosphatase and protein-tyrosine phosphatase dephosphorylates PGP to form phosphatidylglycerol (PG). Last, cardiolipin synthase catalyzes the synthesis of cardiolipin by transferring a phosphatidyl group from a second CDP-diacylglycerol to PG. It requires a divalent metal cation cofactor.

## Proteins
Phosphatidate cytidylyltransferase (Cds2, G3V8W2); Phosphatidylglycerophosphatase and protein-tyrosine phosphatase 1 (Ptpmt1, G3V7B6); CDP-diacylglycerol--glycerol-3-phosphate 3-phosphatidyltransferase (Pgs1, D4A5W8); Cardiolipin synthase (CMP-forming) (Crls1, Q5U2V5); Glycerol-3-phosphate dehydrogenase [NAD(+)] (Gpd1l, D3ZAP9); Glycerol-3-phosphate acyltransferase 2, mitochondrial (Gpat2, D3ZI76); 1-acylglycerol-3-phosphate O-acyltransferase 1

## Metabolites
CDP-DG(18:1(9Z)/18:1(11Z)); CDP-DG(22:6(4Z,7Z,10Z,13Z,16Z,19Z)/18:2(9Z,12Z)); CL(18:1(9Z)/18:1(11Z)/22:6(4Z,7Z,10Z,13Z,16Z,19Z)/18:2(9Z,12Z)); Coenzyme A; Cytidine monophosphate; Cytidine triphosphate; Dihydroxyacetone phosphate; Glycerol 3-phosphate; Hydrogen Ion; LPA(18:1(9Z)/0:0); NAD; NADH; Oleoyl-CoA; PA(18:1(9Z)/18:1(11Z)); PG(18:1(9Z)/18:1(11Z)); PGP(18:1(9Z)/18:1(11Z)); Phosphate; Pyrophosphate; Water; cis-Vaccenoyl-CoA

## Reactions and transport
1. NADH + Dihydroxyacetone phosphate + Hydrogen Ion => NAD + Glycerol 3-phosphate; catalysed by Glycerol-3-phosphate dehydrogenase [NAD(+)], cytoplasmic (Gpd1l)
2. Oleoyl-CoA + Glycerol 3-phosphate => Coenzyme A + LPA(18:1(9Z)/0:0); catalysed by Glycerol-3-phosphate acyltransferase 2, mitochondrial (Gpat2)
3. LPA(18:1(9Z)/0:0) + cis-Vaccenoyl-CoA => Coenzyme A + PA(18:1(9Z)/18:1(11Z)); catalysed by 1-acylglycerol-3-phosphate O-acyltransferase 1
4. Transport: PA(18:1(9Z)/18:1(11Z)) [Mitochondrial Outer Membrane] => PA(18:1(9Z)/18:1(11Z)) [Mitochondrial Inner Membrane]
5. Cytidine triphosphate + PA(18:1(9Z)/18:1(11Z)) => CDP-DG(18:1(9Z)/18:1(11Z)) + Pyrophosphate; catalysed by Phosphatidate cytidylyltransferase (Cds2); EC 2.7.7.41
6. CDP-DG(18:1(9Z)/18:1(11Z)) + Glycerol 3-phosphate => Cytidine monophosphate + PGP(18:1(9Z)/18:1(11Z)); catalysed by CDP-diacylglycerol--glycerol-3-phosphate 3-phosphatidyltransferase (Pgs1); EC 2.7.8.5
7. Water + PGP(18:1(9Z)/18:1(11Z)) => PG(18:1(9Z)/18:1(11Z)) + Phosphate; catalysed by Phosphatidylglycerophosphatase and protein-tyrosine phosphatase 1 (Ptpmt1)
8. CDP-DG(22:6(4Z,7Z,10Z,13Z,16Z,19Z)/18:2(9Z,12Z)) + PG(18:1(9Z)/18:1(11Z)) => Cytidine monophosphate + CL(18:1(9Z)/18:1(11Z)/22:6(4Z,7Z,10Z,13Z,16Z,19Z)/18:2(9Z,12Z)); catalysed by Cardiolipin synthase (CMP-forming) (Crls1)

## Linked pathways
Glycolysis via Dihydroxyacetone phosphate